A KEGG organism pathway
Organism: Streptomyces olivoreticuli (Prokaryotes > Bacteria > Actinomycetota > Streptomyces)
The steps and any description are KEGG's general ones. This genome's genes are matched to them by orthology.

## Reaction sequence 1 (genes listed for only part of it)
(1) Palmitoyl-CoA => trans-Hexadec-2-enoyl-CoA. Palmitoyl-CoA + FAD <=> trans-Hexadec-2-enoyl-CoA + FADH2 (R01279, EC 1.3.3.6, 1.3.8.7, 1.3.8.8). Catalysed by acyl-CoA oxidase: QZH56_01865, QZH56_34175; acyl-CoA dehydrogenase: QZH56_03045, QZH56_08100, QZH56_28800; long-chain-acyl-CoA dehydrogenase: QZH56_05020, QZH56_23495, QZH56_30170.
(2) trans-Hexadec-2-enoyl-CoA <=> (S)-3-Hydroxyhexadecanoyl-CoA. (S)-3-Hydroxyhexadecanoyl-CoA <=> trans-Hexadec-2-enoyl-CoA + H2O (R04738, EC 4.2.1.17). Catalysed by enoyl-CoA hydratase: QZH56_09195; 3-hydroxyacyl-CoA dehydrogenase / enoyl-CoA hydratase / 3-hydroxybutyryl-CoA epimerase: QZH56_05010.
(3) (S)-3-Hydroxyhexadecanoyl-CoA <=> 3-Oxopalmitoyl-CoA. (S)-3-Hydroxyhexadecanoyl-CoA + NAD+ <=> 3-Oxopalmitoyl-CoA + NADH + H+ (R04737, EC 1.1.1.35). Catalysed by 3-hydroxyacyl-CoA dehydrogenase / enoyl-CoA hydratase / 3-hydroxybutyryl-CoA epimerase: QZH56_05010.
(4) 3-Oxopalmitoyl-CoA <=> Tetradecanoyl-CoA + Acetyl-CoA. Tetradecanoyl-CoA + Acetyl-CoA <=> CoA + 3-Oxopalmitoyl-CoA (R03991, EC 2.3.1.16). Catalysed by acetyl-CoA acyltransferase: QZH56_03660, QZH56_25685, QZH56_06670.
(5) Tetradecanoyl-CoA => trans-Tetradec-2-enoyl-CoA. Tetradecanoyl-CoA + FAD <=> trans-Tetradec-2-enoyl-CoA + FADH2 (R03990, EC 1.3.3.6, 1.3.8.7, 1.3.8.8). Catalysed by acyl-CoA oxidase: QZH56_01865, QZH56_34175; acyl-CoA dehydrogenase: QZH56_03045, QZH56_08100, QZH56_28800; long-chain-acyl-CoA dehydrogenase: QZH56_05020, QZH56_23495, QZH56_30170.
(6) trans-Tetradec-2-enoyl-CoA <=> (S)-3-Hydroxytetradecanoyl-CoA. (S)-3-Hydroxytetradecanoyl-CoA <=> trans-Tetradec-2-enoyl-CoA + H2O (R04740, EC 4.2.1.17). Catalysed by enoyl-CoA hydratase: QZH56_09195; 3-hydroxyacyl-CoA dehydrogenase / enoyl-CoA hydratase / 3-hydroxybutyryl-CoA epimerase: QZH56_05010.
(7) (S)-3-Hydroxytetradecanoyl-CoA <=> 3-Oxotetradecanoyl-CoA. (S)-3-Hydroxytetradecanoyl-CoA + NAD+ <=> 3-Oxotetradecanoyl-CoA + NADH (R04739, EC 1.1.1.35). Catalysed by 3-hydroxyacyl-CoA dehydrogenase / enoyl-CoA hydratase / 3-hydroxybutyryl-CoA epimerase: QZH56_05010.
(8) 3-Oxotetradecanoyl-CoA <=> Lauroyl-CoA + Acetyl-CoA. Lauroyl-CoA + Acetyl-CoA <=> CoA + 3-Oxotetradecanoyl-CoA (R03858, EC 2.3.1.16). Catalysed by acetyl-CoA acyltransferase: QZH56_03660, QZH56_25685, QZH56_06670.
(9) Lauroyl-CoA => 2-trans-Dodecenoyl-CoA. Lauroyl-CoA + FAD <=> 2-trans-Dodecenoyl-CoA + FADH2 (R03857, EC 1.3.3.6, 1.3.8.7, 1.3.8.8). Catalysed by acyl-CoA oxidase: QZH56_01865, QZH56_34175; acyl-CoA dehydrogenase: QZH56_03045, QZH56_08100, QZH56_28800; long-chain-acyl-CoA dehydrogenase: QZH56_05020, QZH56_23495, QZH56_30170.
(10) 2-trans-Dodecenoyl-CoA <=> (S)-3-Hydroxydodecanoyl-CoA. (S)-3-Hydroxydodecanoyl-CoA <=> 2-trans-Dodecenoyl-CoA + H2O (R04170, EC 4.2.1.17). Catalysed by enoyl-CoA hydratase: QZH56_09195; 3-hydroxyacyl-CoA dehydrogenase / enoyl-CoA hydratase / 3-hydroxybutyryl-CoA epimerase: QZH56_05010.
(11) (S)-3-Hydroxydodecanoyl-CoA <=> 3-Oxododecanoyl-CoA. (S)-3-Hydroxydodecanoyl-CoA + NAD+ <=> 3-Oxododecanoyl-CoA + NADH + H+ (R04741, EC 1.1.1.35). Catalysed by 3-hydroxyacyl-CoA dehydrogenase / enoyl-CoA hydratase / 3-hydroxybutyryl-CoA epimerase: QZH56_05010.
(12) 3-Oxododecanoyl-CoA <=> Decanoyl-CoA + Acetyl-CoA. Decanoyl-CoA + Acetyl-CoA <=> CoA + 3-Oxododecanoyl-CoA (R04742, EC 2.3.1.16). Catalysed by acetyl-CoA acyltransferase: QZH56_03660, QZH56_25685, QZH56_06670.
(13) Decanoyl-CoA => trans-Dec-2-enoyl-CoA. Decanoyl-CoA + FAD <=> trans-Dec-2-enoyl-CoA + FADH2 (R04754, EC 1.3.3.6, 1.3.8.7, 1.3.8.8). Catalysed by acyl-CoA oxidase: QZH56_01865, QZH56_34175; acyl-CoA dehydrogenase: QZH56_03045, QZH56_08100, QZH56_28800; long-chain-acyl-CoA dehydrogenase: QZH56_05020, QZH56_23495, QZH56_30170.
(14) trans-Dec-2-enoyl-CoA <=> (S)-Hydroxydecanoyl-CoA. (S)-Hydroxydecanoyl-CoA <=> trans-Dec-2-enoyl-CoA + H2O (R04744, EC 4.2.1.17). Catalysed by enoyl-CoA hydratase: QZH56_09195; 3-hydroxyacyl-CoA dehydrogenase / enoyl-CoA hydratase / 3-hydroxybutyryl-CoA epimerase: QZH56_05010.
(15) (S)-Hydroxydecanoyl-CoA <=> 3-Oxodecanoyl-CoA. Reaction R04743. No gene is listed for this step.
(16) 3-Oxodecanoyl-CoA <=> Octanoyl-CoA + Acetyl-CoA. Octanoyl-CoA + Acetyl-CoA <=> CoA + 3-Oxodecanoyl-CoA (R03778, EC 2.3.1.16). Catalysed by acetyl-CoA acyltransferase: QZH56_03660, QZH56_25685, QZH56_06670.
(17) Octanoyl-CoA => trans-Oct-2-enoyl-CoA. Octanoyl-CoA + FAD <=> trans-Oct-2-enoyl-CoA + FADH2 (R03777, EC 1.3.3.6, 1.3.8.7, 1.3.8.8). Catalysed by acyl-CoA oxidase: QZH56_01865, QZH56_34175; acyl-CoA dehydrogenase: QZH56_03045, QZH56_08100, QZH56_28800; long-chain-acyl-CoA dehydrogenase: QZH56_05020, QZH56_23495, QZH56_30170.
(18) trans-Oct-2-enoyl-CoA <=> (S)-3-Hydroxyoctanoyl-CoA. (S)-3-Hydroxyoctanoyl-CoA <=> trans-Oct-2-enoyl-CoA + H2O (R04746, EC 4.2.1.17). Catalysed by enoyl-CoA hydratase: QZH56_09195; 3-hydroxyacyl-CoA dehydrogenase / enoyl-CoA hydratase / 3-hydroxybutyryl-CoA epimerase: QZH56_05010.
(19) (S)-3-Hydroxyoctanoyl-CoA <=> 3-Oxooctanoyl-CoA. (S)-3-Hydroxyoctanoyl-CoA + NAD+ <=> 3-Oxooctanoyl-CoA + NADH + H+ (R04745, EC 1.1.1.35). Catalysed by 3-hydroxyacyl-CoA dehydrogenase / enoyl-CoA hydratase / 3-hydroxybutyryl-CoA epimerase: QZH56_05010.
(20) 3-Oxooctanoyl-CoA <=> Hexanoyl-CoA + Acetyl-CoA. Hexanoyl-CoA + Acetyl-CoA <=> CoA + 3-Oxooctanoyl-CoA (R04747, EC 2.3.1.16). Catalysed by acetyl-CoA acyltransferase: QZH56_03660, QZH56_25685, QZH56_06670.
(21) Hexanoyl-CoA => trans-Hex-2-enoyl-CoA. Hexanoyl-CoA + FAD <=> trans-Hex-2-enoyl-CoA + FADH2 (R04751, EC 1.3.3.6, 1.3.8.7, 1.3.8.8). Catalysed by acyl-CoA oxidase: QZH56_01865, QZH56_34175; acyl-CoA dehydrogenase: QZH56_03045, QZH56_08100, QZH56_28800; long-chain-acyl-CoA dehydrogenase: QZH56_05020, QZH56_23495, QZH56_30170.
(22) trans-Hex-2-enoyl-CoA <=> (S)-Hydroxyhexanoyl-CoA. (S)-Hydroxyhexanoyl-CoA <=> trans-Hex-2-enoyl-CoA + H2O (R04749, EC 4.2.1.17). Catalysed by enoyl-CoA hydratase: QZH56_09195; 3-hydroxyacyl-CoA dehydrogenase / enoyl-CoA hydratase / 3-hydroxybutyryl-CoA epimerase: QZH56_05010.
(23) (S)-Hydroxyhexanoyl-CoA <=> 3-Oxohexanoyl-CoA. (S)-Hydroxyhexanoyl-CoA + NAD+ <=> 3-Oxohexanoyl-CoA + NADH + H+ (R04748, EC 1.1.1.35). Catalysed by 3-hydroxyacyl-CoA dehydrogenase / enoyl-CoA hydratase / 3-hydroxybutyryl-CoA epimerase: QZH56_05010.
(24) 3-Oxohexanoyl-CoA <=> Butanoyl-CoA + Acetyl-CoA. Acetyl-CoA + Butanoyl-CoA <=> CoA + 3-Oxohexanoyl-CoA (R01177, EC 2.3.1.16, 2.3.1.9). Catalysed by acetyl-CoA C-acetyltransferase: QZH56_00185, QZH56_03660, QZH56_05015, QZH56_09695, QZH56_21980, QZH56_25685, QZH56_32320; acetyl-CoA acyltransferase: QZH56_03660, QZH56_25685, QZH56_06670.
(25) Butanoyl-CoA <=> Crotonoyl-CoA. Butanoyl-CoA + FAD <=> FADH2 + Crotonoyl-CoA (R01175, EC 1.3.3.6, 1.3.8.7). Catalysed by acyl-CoA oxidase: QZH56_01865, QZH56_34175; acyl-CoA dehydrogenase: QZH56_03045, QZH56_08100, QZH56_28800.
(26) Crotonoyl-CoA <=> (S)-3-Hydroxybutanoyl-CoA. (S)-3-Hydroxybutanoyl-CoA <=> Crotonoyl-CoA + H2O (R03026, EC 4.2.1.17). Catalysed by enoyl-CoA hydratase: QZH56_09195; 3-hydroxyacyl-CoA dehydrogenase / enoyl-CoA hydratase / 3-hydroxybutyryl-CoA epimerase: QZH56_05010.
(27) (S)-3-Hydroxybutanoyl-CoA <=> Acetoacetyl-CoA. (S)-3-Hydroxybutanoyl-CoA + NAD+ <=> Acetoacetyl-CoA + NADH + H+ (R01975, EC 1.1.1.35). Catalysed by 3-hydroxyacyl-CoA dehydrogenase / enoyl-CoA hydratase / 3-hydroxybutyryl-CoA epimerase: QZH56_05010.
(28) Acetoacetyl-CoA <=> Acetyl-CoA. 2 Acetyl-CoA <=> CoA + Acetoacetyl-CoA (R00238, EC 2.3.1.16, 2.3.1.9). Catalysed by acetyl-CoA C-acetyltransferase: QZH56_00185, QZH56_03660, QZH56_05015, QZH56_09695, QZH56_21980, QZH56_25685, QZH56_32320; acetyl-CoA acyltransferase: QZH56_03660, QZH56_25685, QZH56_06670.

## Reaction sequence 2 (genes listed for only part of it)
(1) Acetyl-CoA => Malonyl-CoA. ATP + Acetyl-CoA + HCO3- <=> ADP + Orthophosphate + Malonyl-CoA (R00742, EC 6.4.1.2). Catalysed by acetyl-CoA/propionyl-CoA/long-chain acyl-CoA carboxylase, biotin carboxylase, biotin carboxyl carrier protein: QZH56_11935, QZH56_16700.
(2) Malonyl-CoA => Malonyl-[acyl-carrier protein]. Malonyl-CoA + Acyl-carrier protein <=> CoA + Malonyl-[acyl-carrier protein] (R01626, EC 2.3.1.39). Catalysed by [acyl-carrier-protein] S-malonyltransferase: QZH56_07125, QZH56_25410.
(3) From the substrate of step 1: Acetyl-CoA => Acetyl-[acyl-carrier protein]. Reaction R01624. No gene is listed for this step.
(4) Acetyl-[acyl-carrier protein] + Malonyl-[acyl-carrier protein] => Acetoacetyl-[acp]. Acetyl-[acyl-carrier protein] + Malonyl-[acyl-carrier protein] <=> Acetoacetyl-[acp] + CO2 + Acyl-carrier protein (R04355, EC 2.3.1.179). Catalysed by 3-oxoacyl-[acyl-carrier-protein] synthase II: QZH56_21210, fabF (QZH56_25395), QZH56_29545, QZH56_30775, fabF (QZH56_35865).
  Alternative to steps 3-4: Acetyl-CoA + Malonyl-[acyl-carrier protein] => Acetoacetyl-[acp]. Acetyl-CoA + Malonyl-[acyl-carrier protein] <=> Acetoacetyl-[acp] + CoA + CO2 (R10707, EC 2.3.1.180). Catalysed by 3-oxoacyl-[acyl-carrier-protein] synthase III: QZH56_04185, QZH56_10290, QZH56_25405, QZH56_31590.

## Further reactions
  Acetoacetyl-[acp] => (3R)-3-Hydroxybutanoyl-[acyl-carrier protein]. (3R)-3-Hydroxybutanoyl-[acyl-carrier protein] + NADP+ <=> Acetoacetyl-[acp] + NADPH + H+ (R04533, EC 1.1.1.100). Catalysed by 3-oxoacyl-[acyl-carrier protein] reductase: QZH56_10500, QZH56_12195, QZH56_16765, QZH56_27925, fabG (QZH56_28010), fabG (QZH56_31380), QZH56_36210.
  Butyryl-[acp] + Malonyl-[acyl-carrier protein] => 3-Oxohexanoyl-[acp]. Butyryl-[acp] + Malonyl-[acyl-carrier protein] <=> 3-Oxohexanoyl-[acp] + CO2 + Acyl-carrier protein (R04952, EC 2.3.1.179). Catalysed by 3-oxoacyl-[acyl-carrier-protein] synthase II: QZH56_21210, fabF, QZH56_29545, QZH56_30775.
  3-Oxohexanoyl-[acp] => (3R)-3-Hydroxyhexanoyl-[acyl-carrier protein]. (3R)-3-Hydroxyhexanoyl-[acyl-carrier protein] + NADP+ <=> 3-Oxohexanoyl-[acp] + NADPH + H+ (R04953, EC 1.1.1.100). Catalysed by 3-oxoacyl-[acyl-carrier protein] reductase: QZH56_10500, QZH56_12195, QZH56_16765, QZH56_27925, fabG, QZH56_36210.
  Hexanoyl-[acp] + Malonyl-[acyl-carrier protein] => 3-Oxooctanoyl-[acp]. Hexanoyl-[acp] + Malonyl-[acyl-carrier protein] <=> 3-Oxooctanoyl-[acp] + CO2 + Acyl-carrier protein (R04957, EC 2.3.1.179). Catalysed by 3-oxoacyl-[acyl-carrier-protein] synthase II: QZH56_21210, fabF, QZH56_29545, QZH56_30775.
  3-Oxooctanoyl-[acp] => (3R)-3-Hydroxyoctanoyl-[acyl-carrier protein]. (3R)-3-Hydroxyoctanoyl-[acyl-carrier protein] + NADP+ <=> 3-Oxooctanoyl-[acp] + NADPH + H+ (R04536, EC 1.1.1.100). Catalysed by 3-oxoacyl-[acyl-carrier protein] reductase: QZH56_10500, QZH56_12195, QZH56_16765, QZH56_27925, fabG, QZH56_36210.
  Octanoyl-[acp] + Malonyl-[acyl-carrier protein] => 3-Oxodecanoyl-[acp]. Octanoyl-[acp] + Malonyl-[acyl-carrier protein] <=> 3-Oxodecanoyl-[acp] + CO2 + Acyl-carrier protein (R04960, EC 2.3.1.179). Catalysed by 3-oxoacyl-[acyl-carrier-protein] synthase II: QZH56_21210, fabF, QZH56_29545, QZH56_30775.
  3-Oxodecanoyl-[acp] => (3R)-3-Hydroxydecanoyl-[acyl-carrier protein]. (3R)-3-Hydroxydecanoyl-[acyl-carrier protein] + NADP+ <=> 3-Oxodecanoyl-[acp] + NADPH (R04534, EC 1.1.1.100). Catalysed by 3-oxoacyl-[acyl-carrier protein] reductase: QZH56_10500, QZH56_12195, QZH56_16765, QZH56_27925, fabG, QZH56_36210.
  Decanoyl-[acp] + Malonyl-[acyl-carrier protein] => 3-Oxododecanoyl-[acp]. Decanoyl-[acp] + Malonyl-[acyl-carrier protein] <=> 3-Oxododecanoyl-[acp] + CO2 + Acyl-carrier protein (R04963, EC 2.3.1.179). Catalysed by 3-oxoacyl-[acyl-carrier-protein] synthase II: QZH56_21210, fabF, QZH56_29545, QZH56_30775.
  3-Oxododecanoyl-[acp] => (3R)-3-Hydroxydodecanoyl-[acyl-carrier protein]. (3R)-3-Hydroxydodecanoyl-[acyl-carrier protein] + NADP+ <=> 3-Oxododecanoyl-[acp] + NADPH + H+ (R04964, EC 1.1.1.100). Catalysed by 3-oxoacyl-[acyl-carrier protein] reductase: QZH56_10500, QZH56_12195, QZH56_16765, QZH56_27925, fabG, QZH56_36210.
  Dodecanoyl-[acyl-carrier protein] + Malonyl-[acyl-carrier protein] => 3-Oxotetradecanoyl-[acp]. Dodecanoyl-[acyl-carrier protein] + Malonyl-[acyl-carrier protein] <=> 3-Oxotetradecanoyl-[acp] + CO2 + Acyl-carrier protein (R04726, EC 2.3.1.179). Catalysed by 3-oxoacyl-[acyl-carrier-protein] synthase II: QZH56_21210, fabF, QZH56_29545, QZH56_30775.
  3-Oxotetradecanoyl-[acp] => (3R)-3-Hydroxytetradecanoyl-[acyl-carrier protein]. (3R)-3-Hydroxytetradecanoyl-[acyl-carrier protein] + NADP+ <=> 3-Oxotetradecanoyl-[acp] + NADPH + H+ (R04566, EC 1.1.1.100). Catalysed by 3-oxoacyl-[acyl-carrier protein] reductase: QZH56_10500, QZH56_12195, QZH56_16765, QZH56_27925, fabG, QZH56_36210.
  Tetradecanoyl-[acp] + Malonyl-[acyl-carrier protein] => 3-Oxohexadecanoyl-[acp]. Tetradecanoyl-[acp] + Malonyl-[acyl-carrier protein] <=> 3-Oxohexadecanoyl-[acp] + CO2 + Acyl-carrier protein (R04968, EC 2.3.1.179). Catalysed by 3-oxoacyl-[acyl-carrier-protein] synthase II: QZH56_21210, fabF, QZH56_29545, QZH56_30775.
  3-Oxohexadecanoyl-[acp] => (3R)-3-Hydroxypalmitoyl-[acyl-carrier protein]. (3R)-3-Hydroxypalmitoyl-[acyl-carrier protein] + NADP+ <=> 3-Oxohexadecanoyl-[acp] + NADPH + H+ (R04543, EC 1.1.1.100). Catalysed by 3-oxoacyl-[acyl-carrier protein] reductase: QZH56_10500, QZH56_12195, QZH56_16765, QZH56_27925, fabG, QZH56_36210.
  (6Z,9Z,12Z,15Z,18Z,21Z)-Tetracosahexaenoyl-CoA => (2E,6Z,9Z,12Z,15Z,18Z,21Z)-Tetracosaheptaenoyl-CoA. (6Z,9Z,12Z,15Z,18Z,21Z)-Tetracosahexaenoyl-CoA + Oxygen <=> (2E,6Z,9Z,12Z,15Z,18Z,21Z)-Tetracosaheptaenoyl-CoA + Hydrogen peroxide (R07934, EC 1.3.3.6). Catalysed by acyl-CoA oxidase: QZH56_01865, QZH56_34175.
  (6Z,9Z,12Z,15Z,18Z)-Tetracosapentaenoyl-CoA => (2E,6Z,9Z,12Z,15Z,18Z)-Tetracosahexaenoyl-CoA. (6Z,9Z,12Z,15Z,18Z)-Tetracosapentaenoyl-CoA + Oxygen <=> (2E,6Z,9Z,12Z,15Z,18Z)-Tetracosahexaenoyl-CoA + Hydrogen peroxide (R07950, EC 1.3.3.6). Catalysed by acyl-CoA oxidase: QZH56_01865, QZH56_34175.
  Hexadecanoic acid => Palmitoyl-CoA. ATP + Hexadecanoic acid + CoA <=> AMP + Palmitoyl-CoA + Diphosphate (R01280, EC 6.2.1.3). Catalysed by long-chain-fatty-acid---CoA ligase: QZH56_04295, QZH56_05240, QZH56_07115, QZH56_19665, QZH56_24650, QZH56_26770, QZH56_28785, QZH56_32210.
  Hexadecanoyl-[acp] => 3-Oxostearoyl-[acp]. Hexadecanoyl-[acp] + Malonyl-[acyl-carrier protein] <=> 3-Oxostearoyl-[acp] + Acyl-carrier protein + CO2 (R07762, EC 2.3.1.179). Catalysed by 3-oxoacyl-[acyl-carrier-protein] synthase II: QZH56_21210, fabF, QZH56_29545, QZH56_30775.
  3-Oxostearoyl-[acp] => (3R)-3-Hydroxyoctadecanoyl-[acyl-carrier protein]. 3-Oxostearoyl-[acp] + NADPH + H+ <=> (3R)-3-Hydroxyoctadecanoyl-[acyl-carrier protein] + NADP+ (R07763, EC 1.1.1.100). Catalysed by 3-oxoacyl-[acyl-carrier protein] reductase: QZH56_10500, QZH56_12195, QZH56_16765, QZH56_27925, fabG, QZH56_36210.
  Links Octadecanoyl-[acyl-carrier protein] and Oleoyl-[acyl-carrier protein]. Octadecanoyl-[acyl-carrier protein] + 2 Reduced ferredoxin + Oxygen + 2 H+ <=> Oleoyl-[acyl-carrier protein] + 2 Oxidized ferredoxin + 2 H2O (R03370, EC 1.14.19.2). Catalysed by acyl-[acyl-carrier protein] desaturase: QZH56_24005.
  Links Stearoyl-CoA and Oleoyl-CoA. Stearoyl-CoA + 2 Ferrocytochrome b5 + Oxygen + 2 H+ <=> Oleoyl-CoA + 2 Ferricytochrome b5 + 2 H2O (R02222, EC 1.14.19.1). Catalysed by stearoyl-CoA desaturase (Delta-9 desaturase): QZH56_04165, QZH56_04170, QZH56_21745.

This pathway is Fatty acid metabolism - Streptomyces olivoreticuli.
KEGG pathway sov01212
Class: Pathway map

## Modules complete in this genome
  beta-Oxidation, acyl-CoA synthesis (M00086)
  beta-Oxidation (M00087)
